# Lipoic acid metabolism - Mycobacterium intracellulare subsp. yongonense
KEGG pathway myo00785
Organism: Mycobacterium intracellulare subsp. yongonense (Prokaryotes > Bacteria > Actinomycetota > Mycobacterium)
Genes are placed on KEGG's reference pathway by orthology. The organism may not use every step.
Class: Metabolism > Metabolism of cofactors and vitamins

## Pyruvate oxidation, pyruvate => acetyl-CoA (module M00307, complete in this genome)
Step 1: Pyruvate + Thiamin diphosphate => 2-(alpha-Hydroxyethyl)thiamine diphosphate. Pyruvate + Thiamin diphosphate <=> 2-(alpha-Hydroxyethyl)thiamine diphosphate + CO2 (R00014, EC 1.2.4.1). Catalysed by pyruvate dehydrogenase E1 component: OEM_19720.
Step 2: 2-(alpha-Hydroxyethyl)thiamine diphosphate + Enzyme N6-(lipoyl)lysine <=> [Dihydrolipoyllysine-residue acetyltransferase] S-acetyldihydrolipoyllysine + Thiamin diphosphate (R03270, EC 1.2.4.1). Catalysed by pyruvate dehydrogenase E1 component: OEM_19720.
Step 3: [Dihydrolipoyllysine-residue acetyltransferase] S-acetyldihydrolipoyllysine => Acetyl-CoA + Enzyme N6-(dihydrolipoyl)lysine. Acetyl-CoA + Enzyme N6-(dihydrolipoyl)lysine <=> CoA + [Dihydrolipoyllysine-residue acetyltransferase] S-acetyldihydrolipoyllysine (R02569, EC 2.3.1.12). Catalysed by pyruvate dehydrogenase E2 component (dihydrolipoyllysine-residue acetyltransferase): OEM_20340.
* Alternative to steps 1-3: Pyruvate => Acetyl-CoA. Pyruvate + CoA + NAD+ <=> Acetyl-CoA + CO2 + NADH + H+ (R00209, EC 1.2.1.104). Catalysed by pyruvate dehydrogenase E1 component: OEM_19720; dihydrolipoyl dehydrogenase: OEM_45970; pyruvate dehydrogenase E2 component (dihydrolipoyllysine-residue acetyltransferase): OEM_20340.
Step 4: Enzyme N6-(dihydrolipoyl)lysine <=> Enzyme N6-(lipoyl)lysine. Enzyme N6-(dihydrolipoyl)lysine + NAD+ <=> Enzyme N6-(lipoyl)lysine + NADH + H+ (R07618, EC 1.8.1.4). Catalysed by dihydrolipoyl dehydrogenase: OEM_45970.

## Lipoic acid biosynthesis, plants and bacteria, octanoyl-ACP => dihydrolipoyl-E2/H (module M00881, complete in this genome)
Step 1: Octanoyl-[acp] => [Lipoyl-carrier protein E2]-N6-octanoyl-L-lysine. Octanoyl-[acp] + Lipoyl-carrier protein E2 <=> [Lipoyl-carrier protein E2]-N6-octanoyl-L-lysine + Acyl-carrier protein (R12427, EC 2.3.1.181). Catalysed by lipoyl(octanoyl) transferase: OEM_20320.
Step 2: [Lipoyl-carrier protein E2]-N6-octanoyl-L-lysine => Enzyme N6-(dihydrolipoyl)lysine. [Lipoyl-carrier protein E2]-N6-octanoyl-L-lysine + [Fe-S] cluster scaffold protein carrying a [4Fe-4S]2+ cluster + 2 S-Adenosyl-L-methionine + 2 Reduced [2Fe-2S] ferredoxin + 8 H+ <=> Enzyme N6-(dihydrolipoyl)lysine + [Fe-S] cluster scaffold protein + 2 Hydrogen sulfide + 4 Fe2+ + 2 L-Methionine + 2 5'-Deoxyadenosine + 2 Oxidized [2Fe-2S] ferredoxin (R12423, EC 2.8.1.8). Catalysed by lipoyl synthase: OEM_20310.
Step 3: From the substrate of step 1: Octanoyl-[acp] => [Glycine cleavage system H]-N6-octanoyl-L-lysine. Octanoyl-[acp] + Glycine cleavage system H <=> [Glycine cleavage system H]-N6-octanoyl-L-lysine + Acyl-carrier protein (R12428, EC 2.3.1.181). Catalysed by lipoyl(octanoyl) transferase: OEM_20320.
Step 4: [Glycine cleavage system H]-N6-octanoyl-L-lysine => Dihydrolipoylprotein. [Glycine cleavage system H]-N6-octanoyl-L-lysine + [Fe-S] cluster scaffold protein carrying a [4Fe-4S]2+ cluster + 2 S-Adenosyl-L-methionine + 2 Reduced [2Fe-2S] ferredoxin + 8 H+ <=> Dihydrolipoylprotein + [Fe-S] cluster scaffold protein + 2 Hydrogen sulfide + 4 Fe2+ + 2 L-Methionine + 2 5'-Deoxyadenosine + 2 Oxidized [2Fe-2S] ferredoxin (R12424, EC 2.8.1.8). Catalysed by lipoyl synthase: OEM_20310.

## Glycine cleavage system (module M00621, complete in this genome)
Step 1: Glycine + Lipoylprotein <=> [Protein]-S8-aminomethyldihydrolipoyllysine + CO2 (R03425, EC 1.4.4.2). Catalysed by glycine cleavage system P protein (glycine dehydrogenase): OEM_25650.
Step 2: [Protein]-S8-aminomethyldihydrolipoyllysine + Tetrahydrofolate <=> Dihydrolipoylprotein + 5,10-Methylenetetrahydrofolate + Ammonia (R04125, EC 2.1.2.10). Catalysed by glycine cleavage system T protein (aminomethyltransferase): OEM_20400.
Step 3: Dihydrolipoylprotein <=> Lipoylprotein. Dihydrolipoylprotein + NAD+ <=> Lipoylprotein + NADH + H+ (R03815, EC 1.8.1.4). Catalysed by dihydrolipoyl dehydrogenase: OEM_45970.
Step 4: From the substrate of step 2: Glycine + Tetrahydrofolate => Ammonia + 5,10-Methylenetetrahydrofolate. Glycine + Tetrahydrofolate + NAD+ <=> 5,10-Methylenetetrahydrofolate + Ammonia + CO2 + NADH + H+ (R01221, EC 1.4.1.27). Catalysed by glycine cleavage system P protein (glycine dehydrogenase): OEM_25650; dihydrolipoyl dehydrogenase: OEM_45970; glycine cleavage system T protein (aminomethyltransferase): OEM_20400; glycine cleavage system H protein: OEM_25700.

## Further reactions
* Links Enzyme N6-(dihydrolipoyl)lysine + 2-Methylpropanoyl-CoA and [Dihydrolipoyllysine-residue (2-methylpropanoyl)transferase] S-(2-methylpropanoyl)dihydrolipoyllysine. 2-Methylpropanoyl-CoA + Enzyme N6-(dihydrolipoyl)lysine <=> CoA + [Dihydrolipoyllysine-residue (2-methylpropanoyl)transferase] S-(2-methylpropanoyl)dihydrolipoyllysine (R02662, EC 2.3.1.168). Catalysed by 2-oxoisovalerate dehydrogenase E2 component (dihydrolipoyl transacylase): OEM_15480.
* Links Enzyme N6-(dihydrolipoyl)lysine + (S)-2-Methylbutanoyl-CoA and [Dihydrolipoyllysine-residue (2-methylpropanoyl)transferase] S-(2-methylbutanoyl)dihydrolipoyllysine. (S)-2-Methylbutanoyl-CoA + Enzyme N6-(dihydrolipoyl)lysine <=> CoA + [Dihydrolipoyllysine-residue (2-methylpropanoyl)transferase] S-(2-methylbutanoyl)dihydrolipoyllysine (R03174, EC 2.3.1.168). Catalysed by 2-oxoisovalerate dehydrogenase E2 component (dihydrolipoyl transacylase): OEM_15480.
* Links Enzyme N6-(dihydrolipoyl)lysine + 3-Methylbutanoyl-CoA and [Dihydrolipoyllysine-residue (2-methylpropanoyl)transferase] S-(3-methylbutanoyl)dihydrolipoyllysine. 3-Methylbutanoyl-CoA + Enzyme N6-(dihydrolipoyl)lysine <=> CoA + [Dihydrolipoyllysine-residue (2-methylpropanoyl)transferase] S-(3-methylbutanoyl)dihydrolipoyllysine (R04097, EC 2.3.1.168). Catalysed by 2-oxoisovalerate dehydrogenase E2 component (dihydrolipoyl transacylase): OEM_15480.
* 2-Oxoglutarate + Thiamin diphosphate => 3-Carboxy-1-hydroxypropyl-ThPP. 2-Oxoglutarate + Thiamin diphosphate <=> 3-Carboxy-1-hydroxypropyl-ThPP + CO2 (R00621, EC 1.2.4.2). Catalysed by multifunctional 2-oxoglutarate metabolism enzyme: OEM_13090.
* 3-Carboxy-1-hydroxypropyl-ThPP + Enzyme N6-(lipoyl)lysine <=> [Dihydrolipoyllysine-residue succinyltransferase] S-succinyldihydrolipoyllysine + Thiamin diphosphate (R03316, EC 1.2.4.2). Catalysed by multifunctional 2-oxoglutarate metabolism enzyme: OEM_13090.
* Links Thiamin diphosphate + 3-Methyl-2-oxobutanoic acid and 2-Methyl-1-hydroxypropyl-ThPP. 3-Methyl-2-oxobutanoic acid + Thiamin diphosphate <=> 2-Methyl-1-hydroxypropyl-ThPP + CO2 (R07599, EC 1.2.4.4). Catalysed by 2-oxoisovalerate dehydrogenase E1 component subunit alpha: OEM_15460; 2-oxoisovalerate dehydrogenase E1 component subunit beta: OEM_15470.
* Links 2-Methyl-1-hydroxypropyl-ThPP + Enzyme N6-(lipoyl)lysine and Thiamin diphosphate + [Dihydrolipoyllysine-residue (2-methylpropanoyl)transferase] S-(2-methylpropanoyl)dihydrolipoyllysine. 2-Methyl-1-hydroxypropyl-ThPP + Enzyme N6-(lipoyl)lysine <=> [Dihydrolipoyllysine-residue (2-methylpropanoyl)transferase] S-(2-methylpropanoyl)dihydrolipoyllysine + Thiamin diphosphate (R07600, EC 1.2.4.4). Catalysed by 2-oxoisovalerate dehydrogenase E1 component subunit alpha: OEM_15460; 2-oxoisovalerate dehydrogenase E1 component subunit beta: OEM_15470.
* Links Thiamin diphosphate + 4-Methyl-2-oxopentanoate and 3-Methyl-1-hydroxybutyl-ThPP. 4-Methyl-2-oxopentanoate + Thiamin diphosphate <=> 3-Methyl-1-hydroxybutyl-ThPP + CO2 (R07601, EC 1.2.4.4). Catalysed by 2-oxoisovalerate dehydrogenase E1 component subunit alpha: OEM_15460; 2-oxoisovalerate dehydrogenase E1 component subunit beta: OEM_15470.
* Links 3-Methyl-1-hydroxybutyl-ThPP + Enzyme N6-(lipoyl)lysine and Thiamin diphosphate + [Dihydrolipoyllysine-residue (2-methylpropanoyl)transferase] S-(3-methylbutanoyl)dihydrolipoyllysine. 3-Methyl-1-hydroxybutyl-ThPP + Enzyme N6-(lipoyl)lysine <=> [Dihydrolipoyllysine-residue (2-methylpropanoyl)transferase] S-(3-methylbutanoyl)dihydrolipoyllysine + Thiamin diphosphate (R07602, EC 1.2.4.4). Catalysed by 2-oxoisovalerate dehydrogenase E1 component subunit alpha: OEM_15460; 2-oxoisovalerate dehydrogenase E1 component subunit beta: OEM_15470.
* Links Thiamin diphosphate + (S)-3-Methyl-2-oxopentanoic acid and 2-Methyl-1-hydroxybutyl-ThPP. (S)-3-Methyl-2-oxopentanoic acid + Thiamin diphosphate <=> 2-Methyl-1-hydroxybutyl-ThPP + CO2 (R07603, EC 1.2.4.4). Catalysed by 2-oxoisovalerate dehydrogenase E1 component subunit alpha: OEM_15460; 2-oxoisovalerate dehydrogenase E1 component subunit beta: OEM_15470.
* Links 2-Methyl-1-hydroxybutyl-ThPP + Enzyme N6-(lipoyl)lysine and Thiamin diphosphate + [Dihydrolipoyllysine-residue (2-methylpropanoyl)transferase] S-(2-methylbutanoyl)dihydrolipoyllysine. 2-Methyl-1-hydroxybutyl-ThPP + Enzyme N6-(lipoyl)lysine <=> [Dihydrolipoyllysine-residue (2-methylpropanoyl)transferase] S-(2-methylbutanoyl)dihydrolipoyllysine + Thiamin diphosphate (R07604, EC 1.2.4.4). Catalysed by 2-oxoisovalerate dehydrogenase E1 component subunit alpha: OEM_15460; 2-oxoisovalerate dehydrogenase E1 component subunit beta: OEM_15470.
* [Dihydrolipoyllysine-residue succinyltransferase] S-succinyldihydrolipoyllysine => Succinyl-CoA + Enzyme N6-(dihydrolipoyl)lysine. Succinyl-CoA + Enzyme N6-(dihydrolipoyl)lysine <=> CoA + [Dihydrolipoyllysine-residue succinyltransferase] S-succinyldihydrolipoyllysine (R02570, EC 2.3.1.61). Catalysed by multifunctional 2-oxoglutarate metabolism enzyme: OEM_13090.

## Modules complete in this genome
* Glycine cleavage system (M00621)
* Pyruvate oxidation, pyruvate => acetyl-CoA (M00307)
* Lipoic acid biosynthesis, plants and bacteria, octanoyl-ACP => dihydrolipoyl-E2/H (M00881)
